Generated by homology with MetaCyc database (JunGeng/Microbiota-D3): superpathway of glucose and xylose degradation
Organism: Roseburia hominis
8 reactions and 12 genes.

1. L-lactate dehydrogenase, EC 1.1.1.27
   (S)-lactate + NAD+ <=> NADH + H+ + pyruvate  (system)
   Genes: WP_014081204.1
   Rhea 23447; KEGG R00703

2. D-lactate dehydrogenase, EC 1.1.1.28
   NADH + H+ + pyruvate => (R)-lactate + NAD+  (system)
   Genes: WP_014080398.1
   Rhea 16371; KEGG R00704

3. 2,3-bisphosphoglycerate-independent phosphoglycerate mutase;2,3-bisphosphoglycerate-dependent phosphoglycerate mutase;cofactor-independent phosphoglycerate mutase, EC 5.4.2.12
   2-phospho-D-glycerate <=> 3-phospho-D-glycerate  (system)
   Genes: WP_014078696.1 or WP_014079201.1
   Rhea 15904; KEGG R01518

4. phosphoglycerate kinase;3-phosphoglycerate kinase, EC 2.7.2.3
   ATP + 3-phospho-D-glycerate <=> ADP + 3-phospho-D-glyceroyl-phosphate  (system)
   Genes: WP_014079198.1
   Rhea 14804; KEGG R01512

5. glyceraldehyde-3-phosphate dehydrogenase;NAD-dependent glyceraldehyde-3-phosphate dehydrogenase;NAD+-dependent glyceraldehyde-3-phosphate dehydrogenase;glyceraldehyde 3-phosphate dehydrogenase, EC 1.2.1.12
   D-glyceraldehyde 3-phosphate + NAD+ + phosphate <=> 3-phospho-D-glyceroyl-phosphate + NADH + H+  (system)
   Genes: WP_014079197.1
   Rhea 10303; KEGG R01061

6. transketolase;D-fructose 6-phosphate:D-glyceraldehyde-3-phosphate glycolaldehydetransferase, EC 2.2.1.1
   D-erythrose 4-phosphate + D-xylulose 5-phosphate <=> beta-D-fructofuranose 6-phosphate + D-glyceraldehyde 3-phosphate  (system)
   Genes: WP_014079372.1 or WP_014080937.1
   Rhea 27629; KEGG R01830, R01067

7. enolase;phosphoglycerate enolase;phosphopyruvate hydratase, EC 4.2.1.11
   2-phospho-D-glycerate <=> phosphoenolpyruvate + H2O  (system)
   Genes: WP_014080388.1 or WP_044024975.1
   Rhea 10167; KEGG R00658

8. pyruvate kinase, EC 2.7.1.40
   ADP + phosphoenolpyruvate + H+ => ATP + pyruvate  (system)
   Genes: WP_014078830.1 or WP_014081010.1
   Rhea 18157; KEGG R00200